AedesFastafaa_SEED_model (natJimenez/eukaryo_methods): Reactions with no subsystem
Organism: an organism or community that the file does not name
42 reactions.

1. L-Methionine:glyoxylate aminotransferase (rxn00454_c0), EC 2.6.1.73
   Glyoxalate + L-Methionine ⇌ Glycine + 4-methylthio 2-oxobutyrate  (cytosol_0)
   Genes: unknown gene

2. Plant Leaf Core auto biomass (bio1)
   0.2271 FRUCTOSE [cytosol_0] + 0.013 Citrate [cytosol_0] + 0.0001 BIOT [cytosol_0] + 30.027 ATP [cytosol_0] + 0.307 K+ [cytosol_0] + 0.026 dGTP [cytosol_0] + 0.0377 beta-D-Ribofuranose [cytosol_0] + 0.13 L-Glutamate [cytosol_0] + 0.0001 Tetrahydrofolate [cytosol_0] + 0.03 TTP [cytosol_0] + 0.000543 S-Adenosyl-L-methionine [cytosol_0] + 0.076 Ferulate [cytosol_0] + 0.1 L-Serine [cytosol_0] + 0.001 Phosphopantetheine [cytosol_0] + 0.03 dATP [cytosol_0] + 0.0001 5-Formyltetrahydrofolate [cytosol_0] + 0.0001 5-Methyltetrahydrofolate [cytosol_0] + 0.0001 2,3-dimethoxy-5-methyl-6-[(2E,6E,10E,14E,18E,22E,26E,30E)-3,7,11,15,19,23,27,31,35-nonamethylhexatriaconta-2,6,10,14,18,22,26,30,34-nonaen-1-yl]benzene-1,4-diol [cytosol_0] + 0.026 CTP [cytosol_0] + 0.096 L-Proline [cytosol_0] + 0.098 L-Aspartate [cytosol_0] + 0.0001 FMN [cytosol_0] + 0.127 L-Valine [cytosol_0] + 0.0001 TPP [cytosol_0] + 0.766 UDP-xylose [cytosol_0] + 0.038 L-Histidine [cytosol_0] + 0.026 GTP [cytosol_0] + 0.039 L-Lactate [cytosol_0] + 30 H2O [cytosol_0] + 0.049 L-Tyrosine [cytosol_0] + 0.096 L-Lysine [cytosol_0] + 0.0001 NADPH [cytosol_0] + 0.015 Oleate [cytosol_0] + 0.011 ocdca [cytosol_0] + 0.096 L-Threonine [cytosol_0] + 0.000136 CoA [cytosol_0] + 0.00013 NADP [cytosol_0] + 0.00015 NADH [cytosol_0] + 0.55 4-Coumarate [cytosol_0] + 0.024 L-Tryptophan [cytosol_0] + 0.172 L-Leucine [cytosol_0] + 0.000975 Phytonadiol [stroma_0] + 0.0001 5-10-Methenyltetrahydrofolate [cytosol_0] + 1.59 ALPHA-D-GLUCOSE [cytosol_0] + 0.161 L-Alanine [cytosol_0] + 0.000155 Plastoquinol-9 [cytosol_0] + 0.21 Cl- [cytosol_0] + 0.074 L-Phenylalanine [cytosol_0] + 0.029 L-Cysteine [cytosol_0] + 0.11 L-Arginine [cytosol_0] + 0.071 L-Glutamine [cytosol_0] + 0.15 Glycine [cytosol_0] + 0.329 Palmitate [cytosol_0] + 0.049 L-Methionine [cytosol_0] + 0.13 Glycerol-3-phosphate [cytosol_0] + 0.0001 FAD [cytosol_0] + 0.0757 Oxaloacetate [cytosol_0] + 0.026 dCTP [cytosol_0] + 0.0001 Pyridoxal phosphate [cytosol_0] + 0.0001 5-10-Methylenetetrahydrofolate [cytosol_0] + 0.086 cis-Aconitate [cytosol_0] + 0.037 L-Malate [cytosol_0] + 0.056 L-Asparagine [cytosol_0] + 0.0001 10-Formyltetrahydrofolate [cytosol_0] + 0.027 UTP [cytosol_0] + 0.083 L-Isoleucine [cytosol_0] + 0.0003 NAD [cytosol_0] → 0.766 UDP [cytosol_0] + 0.218 PPi [cytosol_0] + 30 ADP [cytosol_0] + 30 H+ [cytosol_0] + Biomass [cytosol_0] + 30 Phosphate [cytosol_0]

3. Plant Leaf auto biomass (bio2)
   0.0003 NAD [cytosol_0] + 0.0066 L-Ascorbate [cytosol_0] + 0.083 L-Isoleucine [cytosol_0] + 0.027 UTP [cytosol_0] + 0.056 L-Asparagine [cytosol_0] + 0.0001 10-Formyltetrahydrofolate [cytosol_0] + 0.037 L-Malate [cytosol_0] + 0.086 cis-Aconitate [cytosol_0] + 0.0001 5-10-Methylenetetrahydrofolate [cytosol_0] + 0.0001 Pyridoxal phosphate [cytosol_0] + 0.026 dCTP [cytosol_0] + 0.0757 Oxaloacetate [cytosol_0] + 0.0001 FAD [cytosol_0] + 0.13 Glycerol-3-phosphate [cytosol_0] + 0.049 L-Methionine [cytosol_0] + 0.329 Palmitate [cytosol_0] + 0.15 Glycine [cytosol_0] + 0.071 L-Glutamine [cytosol_0] + 0.11 L-Arginine [cytosol_0] + 0.029 L-Cysteine [cytosol_0] + 0.074 L-Phenylalanine [cytosol_0] + 0.000155 Plastoquinol-9 [cytosol_0] + 0.21 Cl- [cytosol_0] + 0.161 L-Alanine [cytosol_0] + 1.59 ALPHA-D-GLUCOSE [cytosol_0] + 0.0001 5-10-Methenyltetrahydrofolate [cytosol_0] + 0.000975 Phytonadiol [stroma_0] + 0.024 L-Tryptophan [cytosol_0] + 0.172 L-Leucine [cytosol_0] + 0.55 4-Coumarate [cytosol_0] + 0.00015 NADH [cytosol_0] + 0.00013 NADP [cytosol_0] + 0.000136 CoA [cytosol_0] + 0.096 L-Threonine [cytosol_0] + 0.011 ocdca [cytosol_0] + 0.015 Oleate [cytosol_0] + 0.0001 NADPH [cytosol_0] + 0.096 L-Lysine [cytosol_0] + 0.00033 Vitamin E [cytosol_0] + 30 H2O [cytosol_0] + 0.049 L-Tyrosine [cytosol_0] + 0.026 GTP [cytosol_0] + 0.039 L-Lactate [cytosol_0] + 0.038 L-Histidine [cytosol_0] + 0.766 UDP-xylose [cytosol_0] + 0.127 L-Valine [cytosol_0] + 0.0001 TPP [cytosol_0] + 0.0001 FMN [cytosol_0] + 0.098 L-Aspartate [cytosol_0] + 0.096 L-Proline [cytosol_0] + 0.026 CTP [cytosol_0] + 0.0001 2,3-dimethoxy-5-methyl-6-[(2E,6E,10E,14E,18E,22E,26E,30E)-3,7,11,15,19,23,27,31,35-nonamethylhexatriaconta-2,6,10,14,18,22,26,30,34-nonaen-1-yl]benzene-1,4-diol [cytosol_0] + 0.0001 5-Methyltetrahydrofolate [cytosol_0] + 0.0001 5-Formyltetrahydrofolate [cytosol_0] + 0.03 dATP [cytosol_0] + 0.001 Phosphopantetheine [cytosol_0] + 0.1 L-Serine [cytosol_0] + 0.0026 beta-Carotene [cytosol_0] + 0.076 Ferulate [cytosol_0] + 0.000543 S-Adenosyl-L-methionine [cytosol_0] + 0.03 TTP [cytosol_0] + 0.0001 Tetrahydrofolate [cytosol_0] + 0.13 L-Glutamate [cytosol_0] + 0.0377 beta-D-Ribofuranose [cytosol_0] + 0.026 dGTP [cytosol_0] + 0.307 K+ [cytosol_0] + 30.027 ATP [cytosol_0] + 0.0001 BIOT [cytosol_0] + 0.013 Citrate [cytosol_0] + 0.2271 FRUCTOSE [cytosol_0] → 30 Phosphate [cytosol_0] + Biomass [cytosol_0] + 30 H+ [cytosol_0] + 30 ADP [cytosol_0] + 0.218 PPi [cytosol_0] + 0.766 UDP [cytosol_0]

4. R15-RXN (rxn37695_c0), EC 2.6.1.88
   Pyruvate + L-Methionine ⇌ L-Alanine + 4-methylthio 2-oxobutyrate  (cytosol_0)
   Genes: unknown gene

5. UDPglucose:pyridoxine 5'-O-beta-D-glucosyltransferase (rxn01399_c0), EC 2.4.1.160
   UDP-glucose + Pyridoxol ⇌ UDP + 5'-O-beta-D-Glucosylpyridoxine  (cytosol_0)
   Genes: unknown gene

6. PPTT (rxn03892_d0), EC 2.5.1.-, 2.5.1.33
   Isopentenyldiphosphate + pendp → PPi + H+ + all-trans-Hexaprenyl diphosphate  (stroma_0)
   Genes: unknown gene

7. trans-hexaprenyltranstransferase (rxn03891_d0), EC 2.5.1.-, 2.5.1.30
   Isopentenyldiphosphate + all-trans-Hexaprenyl diphosphate → PPi + H+ + all-trans-Heptaprenyl diphosphate  (stroma_0)
   Genes: unknown gene

8. OPPSYN-RXN (rxn31768_d0), EC 2.5.1.-
   Isopentenyldiphosphate + all-trans-Heptaprenyl diphosphate → PPi + H+ + (2E,6E,10E,14E,18E,22E,26E)-3,7,11,15,19,23,27,31-octamethyldotriaconta-2,6,10,14,18,22,26,30-octaen-1-yl diphosphate  (stroma_0)
   Genes: unknown gene

9. (E)-octaprenyl-diphosphate:isopentenyl-diphosphate (rxn37610_d0), EC 2.5.1.-, 2.5.1.84, 2.5.1.85
   Isopentenyldiphosphate + (2E,6E,10E,14E,18E,22E,26E)-3,7,11,15,19,23,27,31-octamethyldotriaconta-2,6,10,14,18,22,26,30-octaen-1-yl diphosphate → PPi + H+ + Solanesyl diphosphate  (stroma_0)
   Genes: unknown gene

10. (E)-nonaprenyl-diphosphate:isopentenyl-diphosphatenonaprenyltranstransferase (rxn14012_d0), EC 2.5.1.-
   Isopentenyldiphosphate + Solanesyl diphosphate → PPi + H+ + all trans Decaprenyl diphosphate  (stroma_0)
   Genes: unknown gene

11. PPTT (rxn03892_m0), EC 2.5.1.-, 2.5.1.33
   Isopentenyldiphosphate + pendp → PPi + H+ + all-trans-Hexaprenyl diphosphate  (mitochondria_0)
   Genes: unknown gene

12. trans-hexaprenyltranstransferase (rxn03891_m0), EC 2.5.1.-, 2.5.1.30
   Isopentenyldiphosphate + all-trans-Hexaprenyl diphosphate → PPi + H+ + all-trans-Heptaprenyl diphosphate  (mitochondria_0)
   Genes: unknown gene

13. OPPSYN-RXN (rxn31768_m0), EC 2.5.1.-
   Isopentenyldiphosphate + all-trans-Heptaprenyl diphosphate → PPi + H+ + (2E,6E,10E,14E,18E,22E,26E)-3,7,11,15,19,23,27,31-octamethyldotriaconta-2,6,10,14,18,22,26,30-octaen-1-yl diphosphate  (mitochondria_0)
   Genes: unknown gene

14. (E)-octaprenyl-diphosphate:isopentenyl-diphosphate (rxn37610_m0), EC 2.5.1.-, 2.5.1.84, 2.5.1.85
   Isopentenyldiphosphate + (2E,6E,10E,14E,18E,22E,26E)-3,7,11,15,19,23,27,31-octamethyldotriaconta-2,6,10,14,18,22,26,30-octaen-1-yl diphosphate → PPi + H+ + Solanesyl diphosphate  (mitochondria_0)
   Genes: unknown gene

15. (E)-nonaprenyl-diphosphate:isopentenyl-diphosphatenonaprenyltranstransferase (rxn14012_m0), EC 2.5.1.-
   Isopentenyldiphosphate + Solanesyl diphosphate → PPi + H+ + all trans Decaprenyl diphosphate  (mitochondria_0)
   Genes: unknown gene

16. PPTT (rxn03892_r0), EC 2.5.1.-, 2.5.1.33
   Isopentenyldiphosphate + pendp → PPi + H+ + all-trans-Hexaprenyl diphosphate  (endoplasmic_Reticulum_0)
   Genes: unknown gene

17. trans-hexaprenyltranstransferase (rxn03891_r0), EC 2.5.1.-, 2.5.1.30
   Isopentenyldiphosphate + all-trans-Hexaprenyl diphosphate → PPi + H+ + all-trans-Heptaprenyl diphosphate  (endoplasmic_Reticulum_0)
   Genes: unknown gene

18. OPPSYN-RXN (rxn31768_r0), EC 2.5.1.-
   Isopentenyldiphosphate + all-trans-Heptaprenyl diphosphate → PPi + H+ + (2E,6E,10E,14E,18E,22E,26E)-3,7,11,15,19,23,27,31-octamethyldotriaconta-2,6,10,14,18,22,26,30-octaen-1-yl diphosphate  (endoplasmic_Reticulum_0)
   Genes: unknown gene

19. (E)-octaprenyl-diphosphate:isopentenyl-diphosphate (rxn37610_r0), EC 2.5.1.-, 2.5.1.84, 2.5.1.85
   Isopentenyldiphosphate + (2E,6E,10E,14E,18E,22E,26E)-3,7,11,15,19,23,27,31-octamethyldotriaconta-2,6,10,14,18,22,26,30-octaen-1-yl diphosphate → PPi + H+ + Solanesyl diphosphate  (endoplasmic_Reticulum_0)
   Genes: unknown gene

20. (E)-nonaprenyl-diphosphate:isopentenyl-diphosphatenonaprenyltranstransferase (rxn14012_r0), EC 2.5.1.-
   Isopentenyldiphosphate + Solanesyl diphosphate → PPi + H+ + all trans Decaprenyl diphosphate  (endoplasmic_Reticulum_0)
   Genes: unknown gene

21. Hypothetical enzyme (rxn13149_c0)
   2 H2O + 2 H+ + 3 Malonyl-CoA → 2 O2 + 2 CoA + 2 CO2 + Pimeloyl-CoA  (cytosol_0)
   Genes: unknown gene

22. 15-tetracosenoate-CoA ligase (rxn19246_d0), EC 6.2.1.3
   ATP + CoA + Nervonic acid → PPi + AMP + Nervonoyl-CoA  (stroma_0)
   Genes: unknown gene

23. 15-tetracosenoate-CoA ligase (rxn19246_r0), EC 6.2.1.3
   ATP + CoA + Nervonic acid → PPi + AMP + Nervonoyl-CoA  (endoplasmic_Reticulum_0)
   Genes: unknown gene

24. 15-tetracosenoate-CoA ligase (rxn19246_x0), EC 6.2.1.3
   ATP + CoA + Nervonic acid → PPi + AMP + Nervonoyl-CoA  (peroxisome_0)
   Genes: unknown gene

25. PROLINE MULTIc (rxn20617_c0)
   ATP + NADPH + L-Glutamate + H+ ⇌ NADP + ADP + Phosphate + L-Glutamate5-semialdehyde  (cytosol_0)
   Genes: unknown gene

26. PROLINE MULTIc d0 (rxn20617_d0)
   ATP + NADPH + L-Glutamate + H+ ⇌ NADP + ADP + Phosphate + L-Glutamate5-semialdehyde  (stroma_0)
   Genes: unknown gene

27. 2-(alpha-hydroxyethyl)-TPP:[dihydrolipoyllysine-residue acetyltransferase]-lipoyllysine acetyltransferase (rxn22957_d0), EC 1.2.4.1
   2-Hydroxyethyl-ThPP + Pyruvate-dehydrogenase-lipoate → TPP + Pyruvate-dehydrogenase-acetylDHlipoyl  (stroma_0)
   Genes: unknown gene

28. 2-(alpha-hydroxyethyl)-TPP:[dihydrolipoyllysine-residue acetyltransferase]-lipoyllysine acetyltransferase (rxn22957_m0), EC 1.2.4.1
   2-Hydroxyethyl-ThPP + Pyruvate-dehydrogenase-lipoate → TPP + Pyruvate-dehydrogenase-acetylDHlipoyl  (mitochondria_0)
   Genes: unknown gene

29. UDP-glucose:4-aminobenzoate acylglucosyltransferase (rxn24131_c0)
   UDP-glucose + H+ + ABEE ⇌ UDP + p-PAPA-Glc  (cytosol_0)
   Genes: unknown gene

30. RXN-7614 (rxn24330_d0), EC 6.2.1.26
   ATP + CoA + Succinylbenzoate ⇌ ADP + Phosphate + Succinylbenzoyl-CoA  (stroma_0)
   Genes: unknown gene

31. RXN-7614 (rxn24330_x0), EC 6.2.1.26
   ATP + CoA + Succinylbenzoate ⇌ ADP + Phosphate + Succinylbenzoyl-CoA  (peroxisome_0)
   Genes: unknown gene

32. plastocyanin ferredoxin oxidoreductase light dependent d0 (rxn26754_d0), EC 1.97.1.12
   hn + Oxidized-ferredoxins + Plastocyanin-Reduced → Oxidized-Plastocyanins + Reduced-ferredoxins  (stroma_0)
   Genes: unknown gene

33. ATPReduct (rxn39245_c0)
   ATP + 2 H+ + Red-Thioredoxin → H2O + dATP + Ox-Thioredoxin  (cytosol_0)
   Genes: unknown gene

34. GTPReduct (rxn39246_c0)
   GTP + 2 H+ + Red-Thioredoxin → H2O + dGTP + Ox-Thioredoxin  (cytosol_0)
   Genes: unknown gene

35. CTPReduct (rxn39247_c0)
   CTP + 2 H+ + Red-Thioredoxin → H2O + dCTP + Ox-Thioredoxin  (cytosol_0)
   Genes: unknown gene

36. UTPReduct (rxn39248_c0)
   UTP + 2 H+ + Red-Thioredoxin → H2O + dUTP + Ox-Thioredoxin  (cytosol_0)
   Genes: unknown gene

37. 5 deoxyribose 1 phosphate isomerase (rxn39251_c0)
   H+ + 5-Deoxyribose-1-phosphate ⇌ 5 deoxy D ribulose 1 phosphate  (cytosol_0)
   Genes: unknown gene

38. 5 deoxyribulose 1 phosphate aldolase (rxn39252_c0)
   5 deoxy D ribulose 1 phosphate ⇌ 2 H+ + Acetaldehyde + Glycerone-phosphate  (cytosol_0)
   Genes: unknown gene

39. RXN-6884 (rxn24210_c0), EC 1.-.-.-
   O2 + 4 H+ + Reduced Ferroproteins → 2 H2O + Oxidized Ferroproteins  (cytosol_0)
   Genes: unknown gene

40. RXN-6883 (rxn37784_c0)
   Ubiquinol-8 + Oxidized Ferroproteins ⇌ 2 H+ + Ubiquinone-8 + Reduced Ferroproteins  (cytosol_0)
   Genes: unknown gene

41. RXN-6884 (rxn24210_m0), EC 1.-.-.-
   O2 + 4 H+ + Reduced Ferroproteins m0 → 2 H2O + Oxidized Ferroproteins m0  (mitochondria_0)
   Genes: unknown gene

42. RXN-6883 (rxn37784_m0)
   Ubiquinol-8 + Oxidized Ferroproteins m0 ⇌ 2 H+ + Ubiquinone-8 + Reduced Ferroproteins m0  (mitochondria_0)
   Genes: unknown gene